Lactobacillus ruminis strain PEL65 (Tjmoutinho/Lactobacillus): Reactions with no subsystem (part 1 of 3)
Organism: Ligilactobacillus ruminis
349 reactions and 193 genes.

- H2O + N-Acyl-L-aspartate ⇌ L-Aspartate + Carboxylic acid in the cytosol. N-Acyl-L-aspartate amidohydrolase (EC 3.5.1.15), encoded by 1623_._14_._peg_._1858.
- H2O + gly-asp-L ⇌ Glycine + L-Aspartate in the cytosol. aminopeptidase (EC 3.4.13.18), encoded by 1623_._14_._peg_._984 or 1623_._14_._peg_._1730.
- H2O + Gly-Phe ⇌ Glycine + L-Phenylalanine in the cytosol. Gly-Phe aminopeptidase (EC 3.4.11.2), encoded by 1623_._14_._peg_._984 or 1623_._14_._peg_._1730.
- H2O + L-alanylglycine ⇌ Glycine + L-Alanine in the cytosol. aminopeptidase (EC 3.4.13.18), encoded by 1623_._14_._peg_._984 or 1623_._14_._peg_._1730.
- H2O + Gly-Tyr ⇌ Glycine + L-Tyrosine in the cytosol. Gly-Try aminopeptidase (EC 3.4.11.2), encoded by 1623_._14_._peg_._984 or 1623_._14_._peg_._1730.
- H2O + Gly-Gln ⇌ Glycine + L-Glutamine in the cytosol. aminopeptidase (EC 3.4.13.18), encoded by 1623_._14_._peg_._984 or 1623_._14_._peg_._1730.
- H2O + Gly-Cys ⇌ Glycine + L-Cysteine in the cytosol. Gly-Cys aminopeptidase (EC 3.4.11.2), encoded by 1623_._14_._peg_._984 or 1623_._14_._peg_._1730.
- H2O + gly-glu-L ⇌ L-Glutamate + Glycine in the cytosol. methionyl aminopeptidase, encoded by 1623_._14_._peg_._984 or 1623_._14_._peg_._1730.
- ATP + L-Glutamate + 10-Formyltetrahydrofolate → ADP + Phosphate + H+ + 10-Formyl-THF-L-glutamate in the cytosol. 10-Formyltetrahydrofolate:L-glutamate ligase (ADP-forming) (EC 6.3.2.12, 6.3.2.17), encoded by 1623_._14_._peg_._2006 and 1623_._14_._peg_._2006.
- H2O + ala-L-glu-L ⇌ L-Glutamate + L-Alanine in the cytosol. methionyl aminopeptidase, encoded by 1623_._14_._peg_._984 or 1623_._14_._peg_._1730.
- 2-Oxoglutarate + 4-Hydroxy-L-glutamate ⇌ L-Glutamate + 4-Hydroxy-2-oxoglutarate in the cytosol. 4-Hydroxy-L-glutamate:2-oxoglutarate aminotransferase (EC 2.6.1.23), encoded by 1623_._14_._peg_._1465 or 1623_._14_._peg_._819.
- ATP + L-Glutamate + H+ ⇌ ADP + L-Glutamyl 1-phosphate in the cytosol. ATP:L-glutamate 1-phosphotransferase (EC 2.7.2.13), encoded by 1623_._14_._peg_._1382.
- 41.2914 ATP + 0.00793966 NAD + 0.00793966 NADP + 0.00793966 CoA + 0.00793966 FAD + 0.00793966 Pyridoxal phosphate + 0.00793966 S-Adenosyl-L-methionine + 0.261005 L-Glutamate + 0.00793966 Heme + 0.00793966 Mn2+ + 0.409331 Glycine + 0.00793966 Zn2+ + 0.267561 L-Alanine + 0.0424026 GTP + 0.323695 L-Lysine + 0.148326 L-Aspartate + 0.00793966 GSH + 0.00793966 Sulfate + 0.193398 L-Arginine + 0.0261242 CTP + 0.261005 L-Glutamine + 0.216753 L-Serine + 0.00793966 TPP + 0.00793966 Cu2+ + 0.113498 L-Methionine + 0.0282247 UTP + 0.00793966 Ca2+ + 0.0544956 L-Tryptophan + 0.176189 L-Phenylalanine + 41.257 H+ + 0.11104 L-Tyrosine + 0.056954 L-Cysteine + 0.00793966 Tetrahydrofolate + 0.00793966 Cl- + 0.34746 L-Leucine + 0.0152168 dATP + 0.00793966 Putrescine + 0.0819482 L-Histidine + 0.161028 L-Proline + 0.148326 L-Asparagine + 0.00793966 Co2+ + 0.307716 L-Valine + 0.186842 L-Threonine + 0.00793966 Calomide + 0.00793966 10-Formyltetrahydrofolate + 0.00793966 K+ + 0.00793966 Riboflavin + 0.0116585 dGTP + 0.00793966 Mg + 0.00793966 Spermidine + 0.270429 L-Isoleucine + 0.00793966 5-Methyltetrahydrofolate + 0.0116585 dCTP + 0.0152168 TTP + 0.00793966 Siroheme + 0.00180606 Bactoprenyl diphosphate + 0.00793966 Fe2+ + 0.00793966 fe3 + 0.00180606 tcam + 0.00793966 ACP + 0.00793966 2-Demethylmenaquinone 8 + 0.00793966 Menaquinone 8 + 0.00858713 phosphatidylethanolamine dioctadecanoyl + 0.00858713 Phosphatidylglycerol dioctadecanoyl + 0.00793966 Ubiquinone-8 + 0.00180606 Peptidoglycan polymer (n subunits) + 0.00180606 glycerol teichoic acid (n=45), linked, unsubstituted + 0.00180606 glycerol teichoic acid (n=45), linked, D-ala substituted + 0.00180606 glycerol teichoic acid (n=45), linked, glucose substituted + 0.00858713 Diisoheptadecanoylphosphatidylethanolamine + 0.00858713 Dianteisoheptadecanoylphosphatidylethanolamine + 0.00858713 Diisoheptadecanoylphosphatidylglycerol + 0.00858713 Dianteisoheptadecanoylphosphatidylglycerol + 0.00180606 Stearoyllipoteichoic acid (n=24), linked, unsubstituted + 0.00180606 Isoheptadecanoyllipoteichoic acid (n=24), linked, unsubstituted + 0.00180606 Anteisoheptadecanoyllipoteichoic acid (n=24), linked, unsubstituted + 0.00180606 Stearoyllipoteichoic acid (n=24), linked, glucose substituted + 0.00180606 Isoheptadecanoyllipoteichoic acid (n=24), linked, glucose substituted + 0.00180606 Anteisoheptadecanoyllipoteichoic acid (n=24), linked, glucose substituted + 0.00180606 Stearoyllipoteichoic acid (n=24), linked, N-acetyl-D-glucosamine + 0.00180606 Isoheptadecanoyllipoteichoic acid (n=24), linked, N-acetyl-D-glucosamine + 0.00180606 Anteisoheptadecanoyllipoteichoic acid (n=24), linked, N-acetyl-D-glucosamine + 0.00180606 Stearoyllipoteichoic acid (n=24), linked, D-alanine substituted + 0.00180606 Isoheptadecanoyllipoteichoic acid (n=24), linked, D-alanine substituted + 0.00180606 Anteisoheptadecanoyllipoteichoic acid (n=24), linked, D-alanine substituted + 0.00858713 Stearoylcardiolipin (B. subtilis) + 0.00858713 Isoheptadecanoylcardiolipin (B. subtilis) + 0.00858713 Anteisoheptadecanoylcardiolipin (B. subtilis) + Protein biosynthesis + DNA replication + RNA transcription → 45.354 H2O + 41.257 ADP + 41.2491 Phosphate + 0.184897 PPi + 0.00793966 Dimethylbenzimidazole + 0.00793966 Cobinamide + Biomass + 0.00793966 apo-ACP + 0.00722423 Peptidoglycan polymer (n-1 subunits) in the cytosol. GramPositiveBiomass auto biomass, no gene assigned.
- Undecaprenyl-diphospho-N-acetylmuramoyl--N-acetylglucosamine-L-ala-D-glu-meso-2-6-diaminopimeloyl-D-ala-D-ala + Peptidoglycan polymer (n-1 subunits) ⇌ Bactoprenyl diphosphate + Peptidoglycan polymer (n subunits) in the cytosol. Peptidoglycan subunit synthesis, encoded by 1623_._14_._peg_._1469 or 1623_._14_._peg_._600.
- Prenol-45n teichoic acid-glucose substituted + Peptidoglycan polymer (n-1 subunits) → H+ + Undecaprenylphosphate + glycerol teichoic acid (n=45), linked, glucose substituted in the cytosol. Teichoic acid (glucose substituted) export (EC 3.6.3.40), no gene assigned.
- Prenol-45n teichoic acid-alanine substituted + Peptidoglycan polymer (n-1 subunits) → H+ + Undecaprenylphosphate + glycerol teichoic acid (n=45), linked, D-ala substituted in the cytosol. Teichoic acid (D-alanine substituted) export (EC 3.6.3.40), no gene assigned.
- Prenol-45n teichoic acid + Peptidoglycan polymer (n-1 subunits) → H+ + Undecaprenylphosphate + glycerol teichoic acid (n=45), linked, unsubstituted in the cytosol. Teichoic acid (unsubstituted) export (EC 3.6.3.40), no gene assigned.
- H2O + ala-L-Thr-L ⇌ L-Alanine + L-Threonine in the cytosol. methionyl aminopeptidase, encoded by 1623_._14_._peg_._984 or 1623_._14_._peg_._1730.
- H2O + Ala-Gln ⇌ L-Alanine + L-Glutamine in the cytosol. aminopeptidase (EC 3.4.13.18), encoded by 1623_._14_._peg_._984 or 1623_._14_._peg_._1730.
- H2O + ala-L-asp-L ⇌ L-Alanine + L-Aspartate in the cytosol. aminopeptidase (EC 3.4.13.18), encoded by 1623_._14_._peg_._984 or 1623_._14_._peg_._1730.
- H2O + Ala-His ⇌ L-Alanine + L-Histidine in the cytosol. aminopeptidase (EC 3.4.13.18), encoded by 1623_._14_._peg_._984 or 1623_._14_._peg_._1730.
- H2O + H+ + met-L-ala-L ⇌ L-Alanine + L-Methionine in the cytosol. methionyl aminopeptidase, encoded by 1623_._14_._peg_._984 or 1623_._14_._peg_._1730.
- H2O + Gly-Met ⇌ Glycine + L-Methionine in the cytosol. aminopeptidase (EC 3.4.13.18), encoded by 1623_._14_._peg_._984 or 1623_._14_._peg_._1730.
- H2O + Gly-Leu ⇌ Glycine + L-Leucine in the cytosol. Gly-Leu aminopeptidase (EC 3.4.11.2), encoded by 1623_._14_._peg_._984 or 1623_._14_._peg_._1730.
- H2O + Glycodeoxycholate ⇌ Glycine + Deoxycholate in the cytosol. Glycodeoxycholate amidohydrolase (EC 3.5.1.24), encoded by 1623_._14_._peg_._1408 or 1623_._14_._peg_._201.
- H2O + gly-asn-L ⇌ Glycine + L-Asparagine in the cytosol. methionyl aminopeptidase, encoded by 1623_._14_._peg_._984 or 1623_._14_._peg_._1730.
- H2O + Taurodeoxycholate ⇌ Taurine + Deoxycholate in the cytosol. Taurodeoxycholate amidohydrolase (EC 3.5.1.24), encoded by 1623_._14_._peg_._1408 or 1623_._14_._peg_._201.
- H2O + 2 NAD + L-Histidinol ⇌ 2 NADH + 3 H+ + L-Histidine in the cytosol. L-Histidinol:NAD+ oxidoreductase (EC 1.1.1.23), encoded by 1623_._14_._peg_._968.
- ATP + L-Tyrosine + L-Cysteine + 1-deoxy-D-xylulose5-phosphate → H2O + CO2 + PPi + AMP + L-Alanine + 2 H+ + 4-Methyl-5--2-phosphoethyl-thiazole + 4-Hydroxy-benzylalcohol in the cytosol. thiazole phosphate synthesis, encoded by 1623_._14_._peg_._2044.
- H2O + O-Acylcarnitine ⇌ Carboxylic acid + H+ + Carnitine in the cytosol. O-Acylcarnitine acylhydrolase (EC 3.1.1.28), encoded by 1623_._14_._peg_._852.
- H2O + Amide ⇌ NH3 + Carboxylic acid in the cytosol. rxn07056 (EC 3.5.1.1, 3.5.1.12, 3.5.1.19), encoded by 1623_._14_._peg_._461.
- Citrate ⇌ Isocitrate in the cytosol. citrate hydroxymutase (EC 4.2.1.3), encoded by 1623_._14_._peg_._47.
- CoA + Myristoyl-ACP ⇌ Myristoyl-CoA + ACP in the cytosol. [Acyl-carrier-protein] acetyltransferase, encoded by 1623_._14_._peg_._1935.
- CoA + H+ + Octodecanoyl-ACP ⇌ strcoa + ACP in the cytosol. stearyl-ACP:[acyl-carrier-protein] transferase (EC 2.3.1.3), encoded by 1623_._14_._peg_._1935.
- CoA + 2 H+ + 13-methyl-tetra-decanoyl-ACP ⇌ fa3coa + ACP in the cytosol. 13-methyl-tetra-decanoyl-ACP:[acyl-carrier-protein] transferase (EC 2.3.1.0), encoded by 1623_._14_._peg_._1935.
- 2-Methylbutyryl-CoA + ACP ⇌ CoA + H+ + 2-methylbutyryl-ACP in the cytosol. 2-methylbutanoyl-CoA:[acyl-carrier-protein] transferase (EC 2.3.1.0), encoded by 1623_._14_._peg_._1935.
- Malonyl-acyl-carrierprotein- + 2-methylbutyryl-ACP → CO2 + ACP + 4-methyl-3-oxo-hexanoyl-ACP in the cytosol. 4-methyl-3-oxo-hexanoyl-ACP:malonyl-[acyl-carrier-protein] C-acyltransferase (decarboxylating) (EC 2.3.1.0), encoded by (1623_._14_._peg_._172 or 1623_._14_._peg_._1937) and 1623_._14_._peg_._1933.
- Isobutyryl-CoA + ACP ⇌ CoA + H+ + isobutyryl-ACP in the cytosol. 2-methylpropionyl-CoA:[acyl-carrier-protein] transferase (EC 2.3.1.0), encoded by 1623_._14_._peg_._1935.
- Malonyl-acyl-carrierprotein- + isobutyryl-ACP → CO2 + ACP + 4-methyl-3-oxo-pentanoyl-ACP in the cytosol. 2-methylpropionyl-ACP:malonyl-[acyl-carrier-protein] C-acyltransferase (decarboxylating) (EC 2.3.1.0), encoded by (1623_._14_._peg_._172 or 1623_._14_._peg_._1937) and 1623_._14_._peg_._1933.
- CoA + 2 H+ + 14-methyl-hexa-decanoyl-ACP ⇌ fa12coa + ACP in the cytosol. 14-methyl-hexa-decanoyl-ACP:[acyl-carrier-protein] transferase (EC 2.3.1.0), encoded by 1623_._14_._peg_._1935.
- fa12coa + 1-anteisoheptadecanoyl-sn-glycerol 3-phosphate → CoA + H+ + 1,2-dianteisoheptadecanoyl-sn-glycerol 3-phosphate in the cytosol. anteisoheptadecanoyl-1-acylglycerol-3-phosphate O-acyltransferase (EC 2.3.1.51), no gene assigned.
- ATP + 1,2-Dianteisoheptadecanoyl-sn-glycerol ⇌ ADP + 1,2-dianteisoheptadecanoyl-sn-glycerol 3-phosphate in the cytosol. anteisoheptadecanoyl-Diacylglycerol kinase (EC 2.7.1.107), encoded by 1623_._14_._peg_._1709.
- CTP + 1,2-dianteisoheptadecanoyl-sn-glycerol 3-phosphate ⇌ PPi + H+ + CDP-1,2-dianteisoheptadecanoylglycerol in the cytosol. anteisoheptadecanoyl-phosphatidate cytidylyltransferase (EC 2.7.7.41), encoded by 1623_._14_._peg_._1413.
- L-Serine + CDP-1,2-dianteisoheptadecanoylglycerol → CMP + 2 H+ + Dianteisoheptadecanoylphosphatidylserine in the cytosol. anteisoheptadecanoyl-CDPdiacylglycerol-serine O-phosphatidyltransferase (EC 2.7.8.8), encoded by 1623_._14_._peg_._834.
- 2 H+ + Dianteisoheptadecanoylphosphatidylserine ⇌ CO2 + Dianteisoheptadecanoylphosphatidylethanolamine in the cytosol. anteisoheptadecanoyl-phosphatidylserine decarboxylase (EC 4.1.1.65), encoded by 1623_._14_._peg_._835.
- Glycerol-3-phosphate + CDP-1,2-dianteisoheptadecanoylglycerol ⇌ CMP + Dianteisoheptadecanoylphosphatidylglycerophosphate in the cytosol. anteisoheptadecanoyl-CDPdiacylglycerol:sn-glycerol-3-phosphate 3-phosphatidyltransferase (EC 2.7.8.5), encoded by 1623_._14_._peg_._841.
- H2O + Dianteisoheptadecanoylphosphatidylglycerophosphate → Phosphate + H+ + Dianteisoheptadecanoylphosphatidylglycerol in the cytosol. anteisoheptadecanoyl-Phosphatidylglycerophosphate phosphohydrolase (EC 3.1.3.27), encoded by 1623_._14_._peg_._318.
- 2 Dianteisoheptadecanoylphosphatidylglycerol → Glycerol + Anteisoheptadecanoylcardiolipin (B. subtilis) in the cytosol. anteisoheptadecanoyl-cardiolipin synthase, no gene assigned.
- Glycerol-3-phosphate + fa12coa → CoA + 1-anteisoheptadecanoyl-sn-glycerol 3-phosphate in the cytosol. anteisoheptadecanoyl-glycerol-3-phosphate O-acyltransferase (EC 2.3.1.15), no gene assigned.
- CoA + 2 H+ + 12-methyl-tetra-decanoyl-ACP ⇌ fa4coa + ACP in the cytosol. 12-methyl-tetra-decanoyl-ACP:[acyl-carrier-protein] transferase (EC 2.3.1.0), encoded by 1623_._14_._peg_._1935.
- CoA + 2 H+ + 12-methyl-tridecanoyl-ACP ⇌ fa1coa + ACP in the cytosol. 12-methyl-tridecanoyl-ACP:[acyl-carrier-protein] transferase (EC 2.3.1.0), encoded by 1623_._14_._peg_._1935.
- CoA + 2 H+ + 15-methyl-hexa-decanoyl-ACP ⇌ fa11coa + ACP in the cytosol. 15-methyl-hexa-decanoyl-ACP:[acyl-carrier-protein] transferase (EC 2.3.1.0), encoded by 1623_._14_._peg_._1935.
- Glycerol-3-phosphate + fa11coa → CoA + 1-isoheptadecanoyl-sn-glycerol 3-phosphate in the cytosol. isoheptadecanoyl-glycerol-3-phosphate O-acyltransferase (EC 2.3.1.15), no gene assigned.
- fa11coa + 1-isoheptadecanoyl-sn-glycerol 3-phosphate → CoA + H+ + 1,2-diisoheptadecanoyl-sn-glycerol 3-phosphate in the cytosol. isoheptadecanoyl-1-acylglycerol-3-phosphate O-acyltransferase (EC 2.3.1.51), no gene assigned.
- ATP + 1,2-Diisoheptadecanoyl-sn-glycerol ⇌ ADP + 1,2-diisoheptadecanoyl-sn-glycerol 3-phosphate in the cytosol. isoheptadecanoyl-Diacylglycerol kinase (EC 2.7.1.107), encoded by 1623_._14_._peg_._1709.
- CTP + 1,2-diisoheptadecanoyl-sn-glycerol 3-phosphate ⇌ PPi + H+ + CDP-1,2-diisoheptadecanoylglycerol in the cytosol. isoheptadecanoyl-phosphatidate cytidylyltransferase (EC 2.7.7.41), encoded by 1623_._14_._peg_._1413.
- L-Serine + CDP-1,2-diisoheptadecanoylglycerol → CMP + 2 H+ + Diisoheptadecanoylphosphatidylserine in the cytosol. isoheptadecanoyl-CDPdiacylglycerol-serine O-phosphatidyltransferase (EC 2.7.8.8), encoded by 1623_._14_._peg_._834.
- 2 H+ + Diisoheptadecanoylphosphatidylserine ⇌ CO2 + Diisoheptadecanoylphosphatidylethanolamine in the cytosol. isoheptadecanoyl-phosphatidylserine decarboxylase (EC 4.1.1.65), encoded by 1623_._14_._peg_._835.
- Glycerol-3-phosphate + CDP-1,2-diisoheptadecanoylglycerol ⇌ CMP + Diisoheptadecanoylphosphatidylglycerophosphate in the cytosol. isoheptadecanoyl-CDPdiacylglycerol:sn-glycerol-3-phosphate 3-phosphatidyltransferase (EC 2.7.8.5), encoded by 1623_._14_._peg_._841.
- H2O + Diisoheptadecanoylphosphatidylglycerophosphate → Phosphate + H+ + Diisoheptadecanoylphosphatidylglycerol in the cytosol. isoheptadecanoyl-Phosphatidylglycerophosphate phosphohydrolase (EC 3.1.3.27), encoded by 1623_._14_._peg_._318.
- 2 Diisoheptadecanoylphosphatidylglycerol → Glycerol + Isoheptadecanoylcardiolipin (B. subtilis) in the cytosol. isoheptadecanoyl-cardiolipin synthase, no gene assigned.
- CoA + 2 H+ + 14-methyl-pentadecanoyl-ACP ⇌ fa6coa + ACP in the cytosol. 14-methyl-pentadecanoyl-ACP:[acyl-carrier-protein] transferase (EC 2.3.1.0), encoded by 1623_._14_._peg_._1935.
- Isovaleryl-CoA + ACP ⇌ CoA + H+ + isovaleryl-ACP in the cytosol. 3-methylbutanoyl-CoA:[acyl-carrier-protein] transferase (EC 2.3.1.0), encoded by 1623_._14_._peg_._1935.
- Malonyl-acyl-carrierprotein- + isovaleryl-ACP → CO2 + ACP + 5-methyl-3-oxo-hexanoyl-ACP in the cytosol. 3-methylbutanoyl-ACP:malonyl-[acyl-carrier-protein] C-acyltransferase (decarboxylating) (EC 2.3.1.0), encoded by (1623_._14_._peg_._172 or 1623_._14_._peg_._1937) and 1623_._14_._peg_._1933.
- NADPH + H+ + 5-methyl-3-oxo-hexanoyl-ACP → NADP + 5-methyl-3-hydroxy-hexanoyl-ACP in the cytosol. 5-methyl-3-oxo-hexanoyl-ACP:NADP+ oxidoreductase (EC 1.1.1.0), no gene assigned.
- 5-methyl-3-hydroxy-hexanoyl-ACP → H2O + 5-methyl-trans-hex-2-enoyl-ACP in the cytosol. 5-methyl-3-hydroxy-hexanoyl-ACP hydro-lyase (EC 4.2.1.0), no gene assigned.
- NADH + H+ + 5-methyl-trans-hex-2-enoyl-ACP → NAD + 5-methyl-hexanoyl-ACP in the cytosol. 5-methyl-trans-hex-2-enoyl-ACP:NAD+ oxidoreductase (A-specific) (EC 1.3.1.0), encoded by 1623_._14_._peg_._1927.
- Malonyl-acyl-carrierprotein- + 5-methyl-hexanoyl-ACP → CO2 + ACP + 7-methyl-3-oxo-octanoyl-ACP in the cytosol. 5-methyl-hexanoyl-ACP:malonyl-[acyl-carrier-protein] C-acyltransferase (decarboxylating) (EC 2.3.1.0), encoded by (1623_._14_._peg_._172 or 1623_._14_._peg_._1937) and 1623_._14_._peg_._1933.
- NADPH + H+ + 7-methyl-3-oxo-octanoyl-ACP → NADP + 7-methyl-3-hydroxy-octanoyl-ACP in the cytosol. 7-methyl-3-oxo-octanoyl-ACP:NADP+ oxidoreductase (EC 1.1.1.0), no gene assigned.
- 7-methyl-3-hydroxy-octanoyl-ACP → H2O + 7-methyl-trans-oct-2-enoyl-ACP in the cytosol. 7-methyl-3-hydroxy-octanoyl-ACP hydro-lyase (EC 4.2.1.0), no gene assigned.
- NADH + H+ + 7-methyl-trans-oct-2-enoyl-ACP → NAD + 7-methyl-octanoyl-ACP in the cytosol. 7-methyl-trans-oct-2-enoyl-ACP:NAD+ oxidoreductase (A-specific) (EC 1.3.1.0), encoded by 1623_._14_._peg_._1927.
- Malonyl-acyl-carrierprotein- + 7-methyl-octanoyl-ACP → CO2 + ACP + 9-methyl-3-oxo-decanoyl-ACP in the cytosol. 7-methyl-octanoyl-ACP:malonyl-[acyl-carrier-protein] C-acyltransferase (decarboxylating) (EC 2.3.1.0), encoded by (1623_._14_._peg_._172 or 1623_._14_._peg_._1937) and 1623_._14_._peg_._1933.
- NADPH + H+ + 9-methyl-3-oxo-decanoyl-ACP → NADP + 9-methyl-3-hydroxy-decanoyl-ACP in the cytosol. 9-methyl-3-oxo-decanoyl-ACP:NADP+ oxidoreductase (EC 1.1.1.0), no gene assigned.
- 9-methyl-3-hydroxy-decanoyl-ACP → H2O + 9-methyl-trans-dec-2-enoyl-ACP in the cytosol. 9-methyl-3-hydroxy-decanoyl-ACP hydro-lyase (EC 4.2.1.0), no gene assigned.
- NADH + H+ + 9-methyl-trans-dec-2-enoyl-ACP → NAD + 9-methyl-decanoyl-ACP in the cytosol. 9-methyl-trans-dec-2-enoyl-ACP:NAD+ oxidoreductase (A-specific) (EC 1.3.1.0), encoded by 1623_._14_._peg_._1927.
- Malonyl-acyl-carrierprotein- + 9-methyl-decanoyl-ACP → CO2 + ACP + 11-methyl-3-oxo-dodecanoyl-ACP in the cytosol. 9-methyl-decanoyl-ACP:malonyl-[acyl-carrier-protein] C-acyltransferase (decarboxylating) (EC 2.3.1.0), encoded by (1623_._14_._peg_._172 or 1623_._14_._peg_._1937) and 1623_._14_._peg_._1933.
- NADPH + H+ + 11-methyl-3-oxo-dodecanoyl-ACP → NADP + 11-methyl-3-hydroxy-dodecanoyl-ACP in the cytosol. 11-methyl-3-oxo-dodecanoyl-ACP:NADP+ oxidoreductase (EC 1.1.1.0), no gene assigned.
- 11-methyl-3-hydroxy-dodecanoyl-ACP → H2O + 11-methyl-trans-dodec-2-enoyl-ACP in the cytosol. 11-methyl-3-hydroxy-dodecanoyl-ACP hydro-lyase (EC 4.2.1.0), no gene assigned.
- NADH + H+ + 11-methyl-trans-dodec-2-enoyl-ACP → NAD + 11-methyl-dodecanoyl-ACP in the cytosol. 11-methyl-trans-dodec-2-enoyl-ACP:NAD+ oxidoreductase (A-specific) (EC 1.3.1.0), encoded by 1623_._14_._peg_._1927.
- Malonyl-acyl-carrierprotein- + 11-methyl-dodecanoyl-ACP → CO2 + ACP + 13-methyl-3-oxo-tetra-decanoyl-ACP in the cytosol. 11-methyl-dodecanoyl-ACP:malonyl-[acyl-carrier-protein] C-acyltransferase (decarboxylating) (EC 2.3.1.0), encoded by (1623_._14_._peg_._172 or 1623_._14_._peg_._1937) and 1623_._14_._peg_._1933.
- NADPH + H+ + 13-methyl-3-oxo-tetra-decanoyl-ACP → NADP + 13-methyl-3-hydroxy-tetra-decanoyl-ACP in the cytosol. 13-methyl-3-oxo-tetra-decanoyl-ACP:NADP+ oxidoreductase (EC 1.1.1.0), no gene assigned.
- 13-methyl-3-hydroxy-tetra-decanoyl-ACP → H2O + 13-methyl-trans-tetra-dec-2-enoyl-ACP in the cytosol. 13-methyl-3-hydroxy-tetra-decanoyl-ACP hydro-lyase (EC 4.2.1.0), no gene assigned.
- NADH + H+ + 13-methyl-trans-tetra-dec-2-enoyl-ACP → NAD + 13-methyl-tetra-decanoyl-ACP in the cytosol. 13-methyl-trans-tetra-dec-2-enoyl-ACP:NAD+ oxidoreductase (A-specific) (EC 1.3.1.0), encoded by 1623_._14_._peg_._1927.
- Malonyl-acyl-carrierprotein- + 13-methyl-tetra-decanoyl-ACP → CO2 + ACP + 15-methyl-3-oxo-hexa-decanoyl-ACP in the cytosol. 13-methyl-tetra-decanoyl-ACP:malonyl-[acyl-carrier-protein] C-acyltransferase (decarboxylating) (EC 2.3.1.0), encoded by (1623_._14_._peg_._172 or 1623_._14_._peg_._1937) and 1623_._14_._peg_._1933.
- NADPH + H+ + 15-methyl-3-oxo-hexa-decanoyl-ACP → NADP + 15-methyl-3-hydroxy-hexa-decanoyl-ACP in the cytosol. 15-methyl-3-oxo-hexa-decanoyl-ACP:NADP+ oxidoreductase (EC 1.1.1.0), no gene assigned.
- 15-methyl-3-hydroxy-hexa-decanoyl-ACP → H2O + 15-methyl-trans-hexa-dec-2-enoyl-ACP in the cytosol. 15-methyl-3-hydroxy-hexa-decanoyl-ACP hydro-lyase (EC 4.2.1.0), no gene assigned.
- NADH + H+ + 15-methyl-trans-hexa-dec-2-enoyl-ACP → NAD + 15-methyl-hexa-decanoyl-ACP in the cytosol. 15-methyl-trans-hexa-dec-2-enoyl-ACP:NAD+ oxidoreductase (A-specific) (EC 1.3.1.0), encoded by 1623_._14_._peg_._1927.
- NADPH + H+ + 4-methyl-3-oxo-hexanoyl-ACP → NADP + 4-methyl-3-hydroxy-hexanoyl-ACP in the cytosol. 4-methyl-3-oxo-hexanoyl-ACP:NADP+ oxidoreductase (EC 1.1.1.0), no gene assigned.
- 4-methyl-3-hydroxy-hexanoyl-ACP → H2O + 4-methyl-trans-hex-2-enoyl-ACP in the cytosol. 4-methyl-3-hydroxy-hexanoyl-ACP hydro-lyase (EC 4.2.1.0), no gene assigned.
- NADH + H+ + 4-methyl-trans-hex-2-enoyl-ACP → NAD + 4-methyl-hexanoyl-ACP in the cytosol. 4-methyl-trans-hex-2-enoyl-ACP:NAD+ oxidoreductase (A-specific) (EC 1.3.1.0), encoded by 1623_._14_._peg_._1927.
- Malonyl-acyl-carrierprotein- + 4-methyl-hexanoyl-ACP → CO2 + ACP + 6-methyl-3-oxo-octanoyl-ACP in the cytosol. 4-methyl-hexanoyl-ACP:malonyl-[acyl-carrier-protein] C-acyltransferase (decarboxylating) (EC 2.3.1.0), encoded by (1623_._14_._peg_._172 or 1623_._14_._peg_._1937) and 1623_._14_._peg_._1933.
- NADPH + H+ + 6-methyl-3-oxo-octanoyl-ACP → NADP + 6-methyl-3-hydroxy-octanoyl-ACP in the cytosol. 6-methyl-3-oxo-octanoyl-ACP:NADP+ oxidoreductase (EC 1.1.1.0), no gene assigned.
- 6-methyl-3-hydroxy-octanoyl-ACP → H2O + 6-methyl-trans-oct-2-enoyl-ACP in the cytosol. 6-methyl-3-hydroxy-octanoyl-ACP hydro-lyase (EC 4.2.1.0), no gene assigned.
- NADH + H+ + 6-methyl-trans-oct-2-enoyl-ACP → NAD + 6-methyl-octanoyl-ACP in the cytosol. 6-methyl-trans-oct-2-enoyl-ACP:NAD+ oxidoreductase (A-specific) (EC 1.3.1.0), encoded by 1623_._14_._peg_._1927.
- Malonyl-acyl-carrierprotein- + 6-methyl-octanoyl-ACP → CO2 + ACP + 8-methyl-3-oxo-decanoyl-ACP in the cytosol. 6-methyl-octanoyl-ACP:malonyl-[acyl-carrier-protein] C-acyltransferase (decarboxylating) (EC 2.3.1.0), encoded by (1623_._14_._peg_._172 or 1623_._14_._peg_._1937) and 1623_._14_._peg_._1933.
- NADPH + H+ + 8-methyl-3-oxo-decanoyl-ACP → NADP + 8-methyl-3-hydroxy-decanoyl-ACP in the cytosol. 8-methyl-3-oxo-decanoyl-ACP:NADP+ oxidoreductase (EC 1.1.1.0), no gene assigned.
- 8-methyl-3-hydroxy-decanoyl-ACP → H2O + 8-methyl-trans-dec-2-enoyl-ACP in the cytosol. 8-methyl-3-hydroxy-decanoyl-ACP hydro-lyase (EC 4.2.1.0), no gene assigned.
- NADH + H+ + 8-methyl-trans-dec-2-enoyl-ACP → NAD + 8-methyl-decanoyl-ACP in the cytosol. 8-methyl-trans-dec-2-enoyl-ACP:NAD+ oxidoreductase (A-specific) (EC 1.3.1.0), encoded by 1623_._14_._peg_._1927.
- Malonyl-acyl-carrierprotein- + 8-methyl-decanoyl-ACP → CO2 + ACP + 10-methyl-3-oxo-dodecanoyl-ACP in the cytosol. 8-methyl-decanoyl-ACP:malonyl-[acyl-carrier-protein] C-acyltransferase (decarboxylating) (EC 2.3.1.0), encoded by (1623_._14_._peg_._172 or 1623_._14_._peg_._1937) and 1623_._14_._peg_._1933.
- NADPH + H+ + 10-methyl-3-oxo-dodecanoyl-ACP → NADP + 10-methyl-3-hydroxy-dodecanoyl-ACP in the cytosol. 10-methyl-3-oxo-dodecanoyl-ACP:NADP+ oxidoreductase (EC 1.1.1.0), no gene assigned.
- 10-methyl-3-hydroxy-dodecanoyl-ACP → H2O + 10-methyl-trans-dodec-2-enoyl-ACP in the cytosol. 10-methyl-3-hydroxy-dodecanoyl-ACP hydro-lyase (EC 4.2.1.0), no gene assigned.
- NADH + H+ + 10-methyl-trans-dodec-2-enoyl-ACP → NAD + 10-methyl-dodecanoyl-ACP in the cytosol. 10-methyl-trans-dodec-2-enoyl-ACP:NAD+ oxidoreductase (A-specific) (EC 1.3.1.0), encoded by 1623_._14_._peg_._1927.
- Malonyl-acyl-carrierprotein- + 10-methyl-dodecanoyl-ACP → CO2 + ACP + 12-methyl-3-oxo-tetra-decanoyl-ACP in the cytosol. 10-methyl-dodecanoyl-ACP:malonyl-[acyl-carrier-protein] C-acyltransferase (decarboxylating) (EC 2.3.1.0), encoded by (1623_._14_._peg_._172 or 1623_._14_._peg_._1937) and 1623_._14_._peg_._1933.
- NADPH + H+ + 12-methyl-3-oxo-tetra-decanoyl-ACP → NADP + 12-methyl-3-hydroxy-tetra-decanoyl-ACP in the cytosol. 12-methyl-3-oxo-tetra-decanoyl-ACP:NADP+ oxidoreductase (EC 1.1.1.0), no gene assigned.
- 12-methyl-3-hydroxy-tetra-decanoyl-ACP → H2O + 12-methyl-trans-tetra-dec-2-enoyl-ACP in the cytosol. 12-methyl-3-hydroxy-tetra-decanoyl-ACP hydro-lyase (EC 4.2.1.0), no gene assigned.
- NADH + H+ + 12-methyl-trans-tetra-dec-2-enoyl-ACP → NAD + 12-methyl-tetra-decanoyl-ACP in the cytosol. 12-methyl-trans-tetra-dec-2-enoyl-ACP:NAD+ oxidoreductase (A-specific) (EC 1.3.1.0), encoded by 1623_._14_._peg_._1927.
- Malonyl-acyl-carrierprotein- + 12-methyl-tetra-decanoyl-ACP → CO2 + ACP + 14-methyl-3-oxo-hexa-decanoyl-ACP in the cytosol. 12-methyl-tetra-decanoyl-ACP:malonyl-[acyl-carrier-protein] C-acyltransferase (decarboxylating) (EC 2.3.1.0), encoded by (1623_._14_._peg_._172 or 1623_._14_._peg_._1937) and 1623_._14_._peg_._1933.
- NADPH + H+ + 14-methyl-3-oxo-hexa-decanoyl-ACP → NADP + 14-methyl-3-hydroxy-hexa-decanoyl-ACP in the cytosol. 14-methyl-3-oxo-hexa-decanoyl-ACP:NADP+ oxidoreductase (EC 1.1.1.0), no gene assigned.
- 14-methyl-3-hydroxy-hexa-decanoyl-ACP → H2O + 14-methyl-trans-hexa-dec-2-enoyl-ACP in the cytosol. 14-methyl-3-hydroxy-hexa-decanoyl-ACP hydro-lyase (EC 4.2.1.0), no gene assigned.
- NADH + H+ + 14-methyl-trans-hexa-dec-2-enoyl-ACP → NAD + 14-methyl-hexa-decanoyl-ACP in the cytosol. 14-methyl-trans-hexa-dec-2-enoyl-ACP:NAD+ oxidoreductase (A-specific) (EC 1.3.1.0), encoded by 1623_._14_._peg_._1927.
- → DNA replication in the cytosol. DNA replication, encoded by 1623_._14_._peg_._1093 and 1623_._14_._peg_._1094 and 1623_._14_._peg_._1097 and 1623_._14_._peg_._1098 and 1623_._14_._peg_._1100 and 1623_._14_._peg_._1229 and 1623_._14_._peg_._1511 and 1623_._14_._peg_._1512 and 1623_._14_._peg_._1522 and 1623_._14_._peg_._1636 and 1623_._14_._peg_._1652 and 1623_._14_._peg_._1664 and 1623_._14_._peg_._1665 and 1623_._14_._peg_._1675 and 1623_._14_._peg_._196 and 1623_._14_._peg_._51 and 1623_._14_._peg_._57 and 1623_._14_._peg_._635 and 1623_._14_._peg_._686.